One subsystem of GCF_020709275.1 (pascalaldo/bigg_models_data), a genome-scale metabolic model of an organism or community that the file does not name: 3 reactions and 3 genes.
The model file names no subsystems; reactions are grouped by the subsystem or pathway that their identifiers have in BiGG, VMH, KEGG or MetaCyc, so a group may be only a fragment of its pathway.

- Trans-2-Methylbut-2-enoyl-CoA + H2O => (S)-3-Hydroxy-2-methylbutyryl-CoA in the cytosol. 2 Methylprop 2 enoyl CoA  2 Methylbut 2 enoyl CoA (EC 4.2.1.17), encoded by CLOINNGCF_020709275_18380.
- (S)-3-Hydroxy-2-methylbutyryl-CoA + Nicotinamide adenine dinucleotide <=> 2-Methyl-3-acetoacetyl-CoA + H+ + Nicotinamide adenine dinucleotide - reduced in the cytosol. 3 hydroxyacyl CoA dehydrogenase  2 Methylacetoacetyl CoA (EC 1.1.1.178, 1.1.1.35), encoded by CLOINNGCF_020709275_13360.
- 2-Methyl-3-acetoacetyl-CoA + Coenzyme A => Acetyl-CoA + Propanoyl-CoA in the cytosol. 2-Methylacetyl-CoA thiolase (EC 2.3.1.16, 2.3.1.9), encoded by CLOINNGCF_020709275_18355.

Subsystem: Valine, leucine and isoleucine degradation